Phospholipid Biosynthesis CL(12:0/14:0/20:1(11Z)/22:0) (PW757811)

Organism: Escherichia coli
Category: Metabolic

Description:
Phospholipids are membrane components in E. coli. The major phospholipids of E. coli are phosphatidylethanolamine, phosphatidylglycerol and cardiolipin. All phospholipids contain sn-glycerol-3-phosphate esterified with fatty acids at the sn-1 and sn-2 positions. The reaction starts from a glycerone phosphate (dihydroxyacetone phosphate) produced in glycolysis. The glycerone phosphate is transformed to a sn-glycerol 3-phosphate (glycerol 3 phosphate) by NADPH driven glycerol-3-phosphate dehydrogenase. Sn-glycerol 3-phosphate is transformed to a 1-acyl-sn-glycerol 3-phosphate(1-oleyl-2-lyso-phosphatidate , 1-palmitoylglycerol 3-phosphate , 1-stearoyl-sn-glycerol 3-phosphate). This can be achieve by a sn-glycerol-3-phosphate 1-0-acyltransferase that interacts either with a long-chain acyl-CoA or with an acyl-[acp]. The 1-acyl-sn-glycerol 3-phosphate is transformed into a 1,2-diacyl-sn-glycerol 3-phosphate through a 1-acylglycerol-3-phosphate O-acyltransferase. This compound is then converted into a CPD-diacylglycerol through a CTP (phosphatidate cytididyltransferase. CPD-diacylglycerol can be transformed either to a L-1-phosphatidylserine or a L-1-phosphatidylglycerol-phosphate through a phosphatidylserine synthase or a phosphatidylglycerophosphate synthase respectively. The L-1-phosphatidylserine transforms into L-1-phosphatidylethanolamine through a phosphatidylserine decarboxylase, o the other hand L-1-phosphatidylglycerol-phosphate gets transformed into a L-1-phosphatidyl-glycerol through a phosphatidylglycerophosphatase. These 2 products combines produce a cardiolipin and a ethanolamine. The L-1 phosphatidyl-glycerol can also interact with cardiolipin synthase resulting in a glycerol and a cardiolipin.

References:
PMID 26443744